One subsystem of AGORA2 Acinetobacter baumannii SDF, a genome-scale metabolic model of Acinetobacter baumannii SDF, version 2.01: 18 reactions and 6 genes.

1. Hydrolysis of L-alanyl-L-aspartate, EC 3.4.11.23
   L-alanyl-L-aspartate + H2O <=> L-alanine + L-aspartate  (cytosol)
   Genes: (Acinetobacter_baumannii_SDF__.RAST.CDS.1143 or Acinetobacter_baumannii_SDF__.RAST.CDS.2019) or Acinetobacter_baumannii_SDF__.RAST.CDS.3184 or (Acinetobacter_baumannii_SDF__.RAST.CDS.1581 or Acinetobacter_baumannii_SDF__.RAST.CDS.1107) or Acinetobacter_baumannii_SDF__.RAST.CDS.1193
   MetaNetX MNXR63966

2. Hydrolysis of L-alanyl-L-glutamine, EC 3.4.11.23
   L-alanyl-L-glutamine + H2O <=> L-alanine + L-glutamine  (cytosol)
   Genes: (Acinetobacter_baumannii_SDF__.RAST.CDS.1143 or Acinetobacter_baumannii_SDF__.RAST.CDS.2019) or Acinetobacter_baumannii_SDF__.RAST.CDS.3184 or (Acinetobacter_baumannii_SDF__.RAST.CDS.1581 or Acinetobacter_baumannii_SDF__.RAST.CDS.1107) or Acinetobacter_baumannii_SDF__.RAST.CDS.1193
   MetaNetX MNXR63967

3. Hydrolysis of L-alanyl-L-glutamate, EC 3.4.11.23
   L-alanyl-L-glutamate + H2O <=> L-alanine + L-glutamate  (cytosol)
   Genes: (Acinetobacter_baumannii_SDF__.RAST.CDS.2019 or Acinetobacter_baumannii_SDF__.RAST.CDS.1143) or Acinetobacter_baumannii_SDF__.RAST.CDS.3184 or (Acinetobacter_baumannii_SDF__.RAST.CDS.1107 or Acinetobacter_baumannii_SDF__.RAST.CDS.1581) or Acinetobacter_baumannii_SDF__.RAST.CDS.1193
   MetaNetX MNXR46338

4. Hydrolysis of L-alanylglycine, EC 3.4.11.23
   L-alanylglycine + H2O <=> L-alanine + Glycine  (cytosol)
   Genes: (Acinetobacter_baumannii_SDF__.RAST.CDS.1143 or Acinetobacter_baumannii_SDF__.RAST.CDS.2019) or Acinetobacter_baumannii_SDF__.RAST.CDS.3184 or (Acinetobacter_baumannii_SDF__.RAST.CDS.1107 or Acinetobacter_baumannii_SDF__.RAST.CDS.1581) or Acinetobacter_baumannii_SDF__.RAST.CDS.1193
   MetaNetX MNXR63968

5. Hydrolysis of L-alanyl-L-histidine, EC 3.4.11.23
   L-alanyl-L-histidine + H2O <=> L-alanine + L-histidine  (cytosol)
   Genes: (Acinetobacter_baumannii_SDF__.RAST.CDS.1143 or Acinetobacter_baumannii_SDF__.RAST.CDS.2019) or Acinetobacter_baumannii_SDF__.RAST.CDS.3184 or (Acinetobacter_baumannii_SDF__.RAST.CDS.1107 or Acinetobacter_baumannii_SDF__.RAST.CDS.1581) or Acinetobacter_baumannii_SDF__.RAST.CDS.1193
   MetaNetX MNXR63969

6. Hydrolysis of L-alanyl-L-leucine, EC 3.4.11.23
   L-alanyl-L-leucine + H2O <=> L-alanine + L-leucine  (cytosol)
   Genes: (Acinetobacter_baumannii_SDF__.RAST.CDS.1143 or Acinetobacter_baumannii_SDF__.RAST.CDS.2019) or Acinetobacter_baumannii_SDF__.RAST.CDS.3184 or (Acinetobacter_baumannii_SDF__.RAST.CDS.1581 or Acinetobacter_baumannii_SDF__.RAST.CDS.1107) or Acinetobacter_baumannii_SDF__.RAST.CDS.1193
   MetaNetX MNXR14387

7. Hydrolysis of L-alanyl-L-threonine, EC 3.4.11.23
   L-alanyl-L-threonine + H2O <=> L-alanine + L-threonine  (cytosol)
   Genes: (Acinetobacter_baumannii_SDF__.RAST.CDS.2019 or Acinetobacter_baumannii_SDF__.RAST.CDS.1143) or Acinetobacter_baumannii_SDF__.RAST.CDS.3184 or (Acinetobacter_baumannii_SDF__.RAST.CDS.1581 or Acinetobacter_baumannii_SDF__.RAST.CDS.1107) or Acinetobacter_baumannii_SDF__.RAST.CDS.1193
   MetaNetX MNXR80879

8. Hydrolysis of L-methionyl-L-alanine, EC 3.4.11.23
   H2O + L-methionyl-L-alanine <=> L-alanine + L-methionine  (cytosol)
   Genes: (Acinetobacter_baumannii_SDF__.RAST.CDS.1143 or Acinetobacter_baumannii_SDF__.RAST.CDS.2019) or Acinetobacter_baumannii_SDF__.RAST.CDS.3184 or (Acinetobacter_baumannii_SDF__.RAST.CDS.1581 or Acinetobacter_baumannii_SDF__.RAST.CDS.1107) or Acinetobacter_baumannii_SDF__.RAST.CDS.1193
   MetaNetX MNXR80876

9. Hydrolysis of Glycyl-L-methionine, EC 3.4.11.23
   Glycyl-L-methionine + H2O <=> Glycine + L-methionine  (cytosol)
   Genes: (Acinetobacter_baumannii_SDF__.RAST.CDS.2019 or Acinetobacter_baumannii_SDF__.RAST.CDS.1143) or Acinetobacter_baumannii_SDF__.RAST.CDS.3184 or (Acinetobacter_baumannii_SDF__.RAST.CDS.1581 or Acinetobacter_baumannii_SDF__.RAST.CDS.1107) or Acinetobacter_baumannii_SDF__.RAST.CDS.1193
   MetaNetX MNXR63965

10. Hydrolysis of Glycyl-L-asparagine, EC 3.4.11.23
   Glycyl-L-asparagine + H2O <=> L-asparagine + Glycine  (cytosol)
   Genes: (Acinetobacter_baumannii_SDF__.RAST.CDS.1143 or Acinetobacter_baumannii_SDF__.RAST.CDS.2019) or Acinetobacter_baumannii_SDF__.RAST.CDS.3184 or (Acinetobacter_baumannii_SDF__.RAST.CDS.1581 or Acinetobacter_baumannii_SDF__.RAST.CDS.1107) or Acinetobacter_baumannii_SDF__.RAST.CDS.1193
   MetaNetX MNXR63971

11. Hydrolysis of Glycyl-L-aspartate, EC 3.4.11.23
   Glycyl-L-aspartate + H2O <=> L-aspartate + Glycine  (cytosol)
   Genes: (Acinetobacter_baumannii_SDF__.RAST.CDS.1143 or Acinetobacter_baumannii_SDF__.RAST.CDS.2019) or Acinetobacter_baumannii_SDF__.RAST.CDS.3184 or (Acinetobacter_baumannii_SDF__.RAST.CDS.1581 or Acinetobacter_baumannii_SDF__.RAST.CDS.1107) or Acinetobacter_baumannii_SDF__.RAST.CDS.1193
   MetaNetX MNXR63975

12. Hydrolysis of Glycyl-L-glutamine, EC 3.4.11.23
   Glycyl-L-glutamine + H2O <=> L-glutamine + Glycine  (cytosol)
   Genes: (Acinetobacter_baumannii_SDF__.RAST.CDS.2019 or Acinetobacter_baumannii_SDF__.RAST.CDS.1143) or Acinetobacter_baumannii_SDF__.RAST.CDS.3184 or (Acinetobacter_baumannii_SDF__.RAST.CDS.1107 or Acinetobacter_baumannii_SDF__.RAST.CDS.1581) or Acinetobacter_baumannii_SDF__.RAST.CDS.1193
   MetaNetX MNXR63972

13. Hydrolysis of Glycyl-L-glutamate, EC 3.4.11.23
   Glycyl-L-glutamate + H2O <=> L-glutamate + Glycine  (cytosol)
   Genes: (Acinetobacter_baumannii_SDF__.RAST.CDS.2019 or Acinetobacter_baumannii_SDF__.RAST.CDS.1143) or Acinetobacter_baumannii_SDF__.RAST.CDS.3184 or (Acinetobacter_baumannii_SDF__.RAST.CDS.1107 or Acinetobacter_baumannii_SDF__.RAST.CDS.1581) or Acinetobacter_baumannii_SDF__.RAST.CDS.1193
   MetaNetX MNXR63973

14. Hydrolysis of Glycylleucine, EC 3.4.11.2
   Glycylleucine + H2O <=> Glycine + L-leucine  (cytosol)
   Genes: (Acinetobacter_baumannii_SDF__.RAST.CDS.2019 or Acinetobacter_baumannii_SDF__.RAST.CDS.1143) or Acinetobacter_baumannii_SDF__.RAST.CDS.3184 or (Acinetobacter_baumannii_SDF__.RAST.CDS.1581 or Acinetobacter_baumannii_SDF__.RAST.CDS.1107) or Acinetobacter_baumannii_SDF__.RAST.CDS.1193
   MetaNetX MNXR100349

15. Hydrolysis of Glycylphenylalanine, EC 3.4.11.2
   Glycylphenylalanine + H2O <=> Glycine + L-phenylalanine  (cytosol)
   Genes: (Acinetobacter_baumannii_SDF__.RAST.CDS.2019 or Acinetobacter_baumannii_SDF__.RAST.CDS.1143) or Acinetobacter_baumannii_SDF__.RAST.CDS.3184 or (Acinetobacter_baumannii_SDF__.RAST.CDS.1107 or Acinetobacter_baumannii_SDF__.RAST.CDS.1581) or Acinetobacter_baumannii_SDF__.RAST.CDS.1193
   MetaNetX MNXR100357

16. Hydrolysis of Prolylglycine, EC 3.4.13.18
   Glycylproline + H2O <=> Glycine + L-proline  (cytosol)
   Genes: (Acinetobacter_baumannii_SDF__.RAST.CDS.2019 or Acinetobacter_baumannii_SDF__.RAST.CDS.1143) or Acinetobacter_baumannii_SDF__.RAST.CDS.3184 or (Acinetobacter_baumannii_SDF__.RAST.CDS.1581 or Acinetobacter_baumannii_SDF__.RAST.CDS.1107) or Acinetobacter_baumannii_SDF__.RAST.CDS.1193
   MetaNetX MNXR100360

17. Hydrolysis of Glycyl-L-tyrosine, EC 3.4.11.23
   Glycyl-L-tyrosine + H2O <=> Glycine + L-tyrosine  (cytosol)
   Genes: (Acinetobacter_baumannii_SDF__.RAST.CDS.1143 or Acinetobacter_baumannii_SDF__.RAST.CDS.2019) or Acinetobacter_baumannii_SDF__.RAST.CDS.3184 or (Acinetobacter_baumannii_SDF__.RAST.CDS.1107 or Acinetobacter_baumannii_SDF__.RAST.CDS.1581) or Acinetobacter_baumannii_SDF__.RAST.CDS.1193
   MetaNetX MNXR29607

18. Gly-Cys aminopeptidase
   Gly-Cys + H2O => L-cysteine + Glycine  (cytosol)
   Genes: (Acinetobacter_baumannii_SDF__.RAST.CDS.2019 or Acinetobacter_baumannii_SDF__.RAST.CDS.1143) or Acinetobacter_baumannii_SDF__.RAST.CDS.3184 or (Acinetobacter_baumannii_SDF__.RAST.CDS.1107 or Acinetobacter_baumannii_SDF__.RAST.CDS.1581) or Acinetobacter_baumannii_SDF__.RAST.CDS.1193
   MetaNetX MNXR29604

Subsystem: Peptide metabolism